Mus musculus (BaloniLab/iMiceBrain): N-glycan synthesis
Organism: Mus musculus
16 reactions and 5 genes.

1. Dolichol-phosphate phosphohydrolase, human (uterus)
   0.1 Dolichyl Phosphate + H2O -> Orthophosphate + 0.1 Dolichol, Human Uterine Homolog  (endoplasmic_reticulum)
   Genes: Alg10

2. Dolichol diffusion, human (uterus)
   0.1 Dolichol, Human Uterine Homolog [endoplasmic_reticulum] <-> 0.1 Dolichol, Human Uterine Homolog [cytoplasm]

3. Dolichol kinase, human (uterus)
   Cytidine-5'-Triphosphate + 0.1 Dolichol, Human Uterine Homolog -> H+ + Cytidine-5'-DIphosphate + 0.1 Dolichyl Phosphate  (cytoplasm)

4. Dolichyl-phosphate D-mannosyltransferase (uterus)
   0.1 Dolichyl Phosphate + Guanosine-Diphosphate-Alpha-D-Mannose -> GDP + 0.1 Dolichyl Phosphate D-Mannose, Human Uterine Homolog  (cytoplasm)
   Genes: Dpm3 and Dpm2 and Dpm1

5. Dolichol-phosphate mannose flippase (uterus)
   0.1 Dolichyl Phosphate D-Mannose, Human Uterine Homolog [cytoplasm] -> 0.1 Dolichyl Phosphate D-Mannose, Human Uterine Homolog [endoplasmic_reticulum]

6. Dolichol phosphate flippase (uterus)
   0.1 Dolichyl Phosphate [endoplasmic_reticulum] -> 0.1 Dolichyl Phosphate [cytoplasm]

7. Geranylgeranyltransferase (liver)
   17.6 Isopentenyl Diphosphate + Trans,Trans,Cis-Geranylgeranyl Diphosphate -> 17.6 Diphosphate + 0.1 Dehydrodolichol Diphosphate, Human Liver Homolog  (cytoplasm)

8. Dehydrodolichol diphosphate phosphatase (liver)
   H2O + 0.1 Dehydrodolichol Diphosphate, Human Liver Homolog -> H+ + Orthophosphate + 0.1 Dehydrodolichol Phosphate, Human Liver Homolog  (cytoplasm)

9. Dehydrodolichol phosphate phosphatase (liver)
   H2O + 0.1 Dehydrodolichol Phosphate, Human Liver Homolog -> Orthophosphate + 0.1 Dehydrodolichol, Human Liver Homolog  (cytoplasm)

10. Dehydrodolichol reductase (liver)
   H+ + NADPH + 0.1 Dehydrodolichol, Human Liver Homolog -> NADP+ + 0.1 Dolichol, Human Liver Homolog  (cytoplasm)

11. Dolichol diffusion, human (liver)
   0.1 Dolichol, Human Liver Homolog [endoplasmic_reticulum] <-> 0.1 Dolichol, Human Liver Homolog [cytoplasm]

12. Dolichol kinase, human (liver)
   Cytidine-5'-Triphosphate + 0.1 Dolichol, Human Liver Homolog -> H+ + Cytidine-5'-DIphosphate + 0.1 Dolichyl Phosphate  (cytoplasm)

13. UDPglucose:dolichyl-phosphate beta-D-glucosyltransferase (liver)
   0.1 Dolichyl Phosphate + Uridine-5'-Diphosphate-Glucose -> Uridine Diphosphate + 0.1 Dolichyl Beta-D-Glucosyl Phosphate, Human Liver Homolog  (cytoplasm)
   Genes: Alg5

14. Dolichyl beta-D-glucosyl phosphate flippase (liver)
   0.1 Dolichyl Beta-D-Glucosyl Phosphate, Human Liver Homolog [cytoplasm] -> 0.1 Dolichyl Beta-D-Glucosyl Phosphate, Human Liver Homolog [endoplasmic_reticulum]

15. Dolichyl-beta-D-glucosyl-phosphate dolichylphosphohydrolase (liver)
   H2O + 0.1 Dolichyl Beta-D-Glucosyl Phosphate, Human Liver Homolog -> H+ + D-Glucose + 0.1 Dolichyl Phosphate  (endoplasmic_reticulum)

16. Dolichol-phosphate phosphohydrolase, human (liver)
   H2O + 0.1 Dolichyl Phosphate -> Orthophosphate + 0.1 Dolichol, Human Liver Homolog  (endoplasmic_reticulum)
   Genes: Alg10